One subsystem of iAF1260_with_groups (cnapy-org/metabolic-pathway-maps), a genome-scale metabolic model of Escherichia coli str. K-12 substr. MG1655: 182 reactions and 161 genes.

1. N-Acetylneuraminate lyase, EC 4.1.3.3
   N-Acetylneuraminate => Pyruvate + N-Acetyl-D-mannosamine  (cytosol)
   Genes: nanA [b3225]

2. N-acetyl-D-mannosamine kinase, EC 2.7.1.60
   N-Acetyl-D-mannosamine + ATP => ADP + H+ + N-Acetyl-D-mannosamine 6-phosphate  (cytosol)
   Genes: nanK [b3222]

3. N-acetylmannosamine 6-phosphate epimerase, EC 5.1.3.9
   N-Acetyl-D-mannosamine 6-phosphate <=> N-Acetyl-D-glucosamine 6-phosphate  (cytosol)
   Genes: nanE [b3223]

4. N-acetylglucosamine-6-phosphate deacetylase, EC 3.5.1.25
   H2O + N-Acetyl-D-glucosamine 6-phosphate => Acetate + D-Glucosamine 6-phosphate  (cytosol)
   Genes: nagA [b0677]

5. Glucosamine-6-phosphate deaminase, EC 3.5.99.6
   H2O + D-Glucosamine 6-phosphate => D-Fructose 6-phosphate + Ammonium  (cytosol)
   Genes: nagB [b0678]

6. D-fructose 6-phosphate phosphatase
   H2O + D-Fructose 6-phosphate => Phosphate + D-Fructose  (cytosol)
   Genes: ybiV [b0822]

7. Hexokinase (D-fructose:ATP), EC 2.7.1.1, 2.7.1.4
   ATP + D-Fructose => ADP + H+ + D-Fructose 6-phosphate  (cytosol)
   Genes: mak [b0394]

8. Sorbitol-6-phosphate dehydrogenase, EC 1.1.1.140
   D-Sorbitol 6-phosphate + NAD+ <=> H+ + D-Fructose 6-phosphate + NADH  (cytosol)
   Genes: srlD [b2705]

9. Allulose 6-phosphate epimerase, EC 5.1.3, 5.1.3.-
   Allulose 6-phosphate <=> D-Fructose 6-phosphate  (cytosol)
   Genes: alsE [b4085]

10. Mannose-6-phosphate isomerase, EC 5.3.1.8
   D-Mannose 6-phosphate <=> D-Fructose 6-phosphate  (cytosol)
   Genes: manA [b1613]

11. Mannitol-1-phosphate 5-dehydrogenase, EC 1.1.1.17
   D-Mannitol 1-phosphate + NAD+ <=> H+ + D-Fructose 6-phosphate + NADH  (cytosol)
   Genes: mtlD [b3600]

12. Xylose isomerase, EC 5.3.1.5
   D-Glucose <=> D-Fructose  (cytosol)
   Genes: xylA [b3565]

13. Methylisocitrate lyase, EC 4.1.3.30
   Methylisocitrate <=> Pyruvate + Succinate  (cytosol)
   Genes: prpB [b0331]

14. 2-dehydro-3-deoxy-6-phosphogalactonate aldolase, EC 4.1.2.21, 4.1.2.55
   2-Dehydro-3-deoxy-D-galactonate 6-phosphate <=> Pyruvate + Glyceraldehyde 3-phosphate  (cytosol)
   Genes: dgoA [b4477]

15. Tagatose-bisphosphate aldolase, EC 4.1.2.40
   D-Tagatose 1,6-biphosphate <=> Dihydroxyacetone phosphate + Glyceraldehyde 3-phosphate  (cytosol)
   Genes: (kbaY [b3137] and kbaZ [b3132]) or (gatY [b2096] and gatZ [b2095])

16. Rhamnulose-1-phosphate aldolase, EC 4.1.2.19
   L-Rhamnulose 1-phosphate <=> L-Lactaldehyde + Dihydroxyacetone phosphate  (cytosol)
   Genes: rhaD [b3902]

17. L-fuculose 1-phosphate aldolase, EC 4.1.2.17
   L-Fuculose 1-phosphate <=> L-Lactaldehyde + Dihydroxyacetone phosphate  (cytosol)
   Genes: ygbL [b2738] or fucA [b2800]

18. Glycerol-3-phosphate dehydrogenase (NADP), EC 1.1.1.94
   Glycerol 3-phosphate + NADP+ <=> NADPH + H+ + Dihydroxyacetone phosphate  (cytosol)
   Genes: gpsA [b3608]

19. Lacaldehyde reductase (S-propane-1,2-diol forming), EC 1.1.1.77
   H+ + L-Lactaldehyde + NADH <=> NAD+ + (S)-Propane-1,2-diol  (cytosol)
   Genes: fucO [b2799]

20. Lactaldehyde dehydrogenase, EC 1.2.1.22
   H2O + L-Lactaldehyde + NAD+ => L-Lactate + 2 H+ + NADH  (cytosol)
   Genes: aldA [b1415]

21. Propanoyl-CoA: succinate CoA-transferase, EC 2.8.3.1
   Propanoyl-CoA + Succinate => Propionate (n-C3:0) + Succinyl-CoA  (cytosol)
   Genes: scpC [b2920]

22. Acetate-CoA ligase (ADP-forming), EC 6.2.1.13
   Propionate (n-C3:0) + ATP + CoA => Propanoyl-CoA + Phosphate + ADP  (cytosol)
   Genes: prpE [b0335]

23. Phosphate acetyltransferase, EC 2.3.1.222, 2.3.1.8
   Propanoyl-CoA + Phosphate => CoA + Propanoyl phosphate  (cytosol)
   Genes: pta [b2297]

24. Propionate kinase, EC 2.7.2.15
   Propanoyl phosphate + ADP <=> Propionate (n-C3:0) + ATP  (cytosol)
   Genes: tdcD [b3115]

25. 2-methylcitrate synthase, EC 2.3.3.5
   Propanoyl-CoA + H2O + Oxaloacetate => 2-Methylcitrate + H+ + CoA  (cytosol)
   Genes: prpC [b0333]

26. 2-methylcitrate dehydratase, EC 4.2.1.79
   2-Methylcitrate => Cis-2-Methylaconitate + H2O  (cytosol)
   Genes: prpD [b0334]

27. 2-methylisocitrate dehydratase, EC 4.2.1.99
   Cis-2-Methylaconitate + H2O => Methylisocitrate  (cytosol)
   Genes: acnB [b0118]

28. Methylmalonyl-CoA mutase, EC 5.4.99.2
   Succinyl-CoA => (R)-Methylmalonyl-CoA  (cytosol)
   Genes: scpA [b2917]

29. Methylmalonyl-CoA epimerase, EC 5.1.99.1
   (R)-Methylmalonyl-CoA <=> (S)-Methylmalonyl-CoA  (cytosol)

30. Methylmalonyl-CoA decarboxylase, EC 4.1.1.41, 4.1.1.9
   H+ + (S)-Methylmalonyl-CoA => Propanoyl-CoA + CO2  (cytosol)
   Genes: scpB [b2919]

31. UDPglucose 4-epimerase, EC 5.1.3.2
   UDPglucose <=> UDPgalactose  (cytosol)
   Genes: galE [b0759]

32. UDPglucose--hexose-1-phosphate uridylyltransferase, EC 2.7.7.12
   Alpha-D-Galactose 1-phosphate + UDPglucose <=> UDPgalactose + D-Glucose 1-phosphate  (cytosol)
   Genes: galT [b0758]

33. Maltodextrin phosphorylase (maltoheptaose), EC 2.4.1.1
   Phosphate + Maltoheptaose <=> D-Glucose 1-phosphate + Maltohexaose  (cytosol)
   Genes: malP [b3417]

34. Maltodextrin phosphorylase (maltopentaose), EC 2.4.1.1
   Phosphate + Maltopentaose <=> D-Glucose 1-phosphate + Maltotetraose  (cytosol)
   Genes: malP [b3417]

35. Maltodextrin phosphorylase (maltohexaose), EC 2.4.1.1
   Phosphate + Maltohexaose <=> Maltopentaose + D-Glucose 1-phosphate  (cytosol)
   Genes: malP [b3417]

36. Phosphoglucomutase, EC 5.4.2.2, 5.4.2.5, 5.4.2.8
   D-Glucose 1-phosphate <=> D-Glucose 6-phosphate  (cytosol)
   Genes: pgm [b0688] or yqaB [b2690]

37. Alpha,alpha-trehalose-phosphate synthase (UDP-forming), EC 2.4.1.15
   D-Glucose 6-phosphate + UDPglucose => UDP + H+ + Alpha,alpha'-Trehalose 6-phosphate  (cytosol)
   Genes: otsA [b1896]

38. Trehalose-phosphatase, EC 3.1.3.12
   H2O + Alpha,alpha'-Trehalose 6-phosphate => Phosphate + Trehalose  (cytosol)
   Genes: otsB [b1897]

39. Alpha,alpha-trehalase, EC 3.2.1.28
   H2O + Trehalose => 2 D-Glucose  (cytosol)
   Genes: treF [b3519]

40. D-glucose O-acetyltransferase, EC 2.3.1.79
   Acetyl-CoA + D-Glucose <=> 6-Acetyl-D-glucose + CoA  (cytosol)
   Genes: maa [b0459]

41. Trehalose-6-phosphate hydrolase, EC 3.2.1.122, 3.2.1.93
   H2O + Alpha,alpha'-Trehalose 6-phosphate => D-Glucose 6-phosphate + D-Glucose  (cytosol)
   Genes: treC [b4239]

42. Fructoselysine phosphate deglycase
   H2O + Fructoselysine Phosphate <=> D-Glucose 6-phosphate + L-Lysine  (cytosol)
   Genes: frlB [b3371]

43. Maltodextrin glucosidase (maltopentaose), EC 3.2.1.20, 3.2.1.74
   H2O + Maltopentaose => D-Glucose + Maltotetraose  (cytosol)
   Genes: malZ [b0403]

44. Maltodextrin glucosidase (maltotetraose)
   H2O + Maltotetraose => D-Glucose + Maltotriose  (cytosol)
   Genes: malZ [b0403]

45. Maltodextrin glucosidase (maltotriose), EC 3.2.1.20
   H2O + Maltotriose => Maltose + D-Glucose  (cytosol)
   Genes: malZ [b0403]

46. Maltose O-acetyltransferase, EC 2.3.1.79
   Acetyl-CoA + Maltose <=> Acetyl-maltose + CoA  (cytosol)
   Genes: maa [b0459]

47. Amylomaltase (maltotriose), EC 2.4.1.25
   Maltose + Maltotriose => D-Glucose + Maltotetraose  (cytosol)
   Genes: malQ [b3416]

48. Amylomaltase (maltotetraose), EC 2.4.1.25
   Maltose + Maltotetraose => Maltopentaose + D-Glucose  (cytosol)
   Genes: malQ [b3416]

49. Amylomaltase (maltopentaose), EC 2.4.1.25
   Maltopentaose + Maltose => D-Glucose + Maltohexaose  (cytosol)
   Genes: malQ [b3416]

50. Maltodextrin glucosidase (maltohexaose), EC 3.2.1.20
   H2O + Maltohexaose => D-Glucose + Maltopentaose  (cytosol)
   Genes: malZ [b0403]

51. Amylomaltase (maltohexaose), EC 2.4.1.25
   Maltose + Maltohexaose => D-Glucose + Maltoheptaose  (cytosol)
   Genes: malQ [b3416]

52. Maltodextrin glucosidase (maltoheptaose), EC 3.2.1.20
   H2O + Maltoheptaose => D-Glucose + Maltohexaose  (cytosol)
   Genes: malZ [b0403]

53. UDP-N-acetyl-D-galactosamine pyrophosphohydrolase (periplasm), EC 3.6.1.45
   UDP-N-acetyl-D-galactosamine + H2O => 2 H+ + N-Acetyl-D-galactosamine 1-phosphate + UMP  (periplasm)
   Genes: ushA [b0480]

54. N-acetyl-D-galactosamine 1-phosphatase (periplasm), EC 3.1.3.10
   N-Acetyl-D-galactosamine 1-phosphate + H2O => Phosphate + N-Acetyl-D-galactosamine  (periplasm)

55. 2-O-alpha-mannosyl-6-phosphate-D-glycerate hydrolase, EC 3.2.1.170
   H2O + 2(alpha-D-Mannosyl-6-phosphate)-D-glycerate => D-Mannose 6-phosphate + (R)-Glycerate  (cytosol)
   Genes: mngB [b0732]

56. Tartronate semialdehyde reductase, EC 1.1.1, 1.1.1.60
   H+ + 2-Hydroxy-3-oxopropanoate + NADH <=> NAD+ + (R)-Glycerate  (cytosol)
   Genes: glxR [b0509] or garR [b3125]

57. Phosphomannomutase, EC 5.4.2.8
   D-Mannose 1-phosphate <=> D-Mannose 6-phosphate  (cytosol)
   Genes: cpsG [b2048]

58. Mannose 6-phosphate phosphatase
   H2O + D-Mannose 6-phosphate => Phosphate + D-Mannose  (cytosol)
   Genes: ybiV [b0822]

59. Hexokinase (D-mannose:ATP), EC 2.7.1.1, 2.7.1.7
   ATP + D-Mannose => ADP + H+ + D-Mannose 6-phosphate  (cytosol)

60. B-galactosidase, EC 3.2.1.108, 3.2.1.23
   H2O + Lactose => D-Galactose + D-Glucose  (cytosol)
   Genes: lacZ [b0344]

61. Galactokinase, EC 2.7.1.6
   D-Galactose + ATP <=> Alpha-D-Galactose 1-phosphate + H+ + ADP  (cytosol)
   Genes: galK [b0757] or wcaK [b2045]

62. UDP-D-glucuronate pyrophosphohydrolase (periplasm)
   H2O + UDP-D-glucuronate => D-Glucuronate 1-phosphate + 2 H+ + UMP  (periplasm)
   Genes: ushA [b0480]

63. Glucuronate 1-phosphate phosphatase (periplasm)
   D-Glucuronate 1-phosphate + H2O => D-Glucuronate + Phosphate  (periplasm)

64. Cinnamate dioxygenase, EC 1.14.12.19
   H+ + Trans-Cinnamate + O2 + NADH => NAD+ + Cis-3-(3-carboxyethenyl)-3,5-cyclohexadiene-1,2-diol  (cytosol)
   Genes: hcaE [b2538] and hcaD [b2542] and hcaF [b2539] and hcaC [b2540]

65. 2,3-dihydroxycinnamate dehydrogenase, EC 1.3.1.87
   Cis-3-(3-carboxyethenyl)-3,5-cyclohexadiene-1,2-diol + NAD+ => 2,3-dihydroxicinnamic acid + H+ + NADH  (cytosol)
   Genes: hcaB [b2541]

66. 2,3-dihydroxycinnamate 1,2-dioxygenase, EC 1.13.11.16
   2,3-dihydroxicinnamic acid + O2 => H+ + 2-hydroxy-6-ketononatrienedioate  (cytosol)
   Genes: mhpB [b0348]

67. 2-hydroxy-6-ketononotrienedioate hydrolase, EC 3.7.1.14
   H2O + 2-hydroxy-6-ketononatrienedioate => Fumarate + H+ + 2-Oxopent-4-enoate  (cytosol)
   Genes: mhpC [b0349]

68. 2-oxopent-4-enoate hydratase, EC 4.2.1.80
   H2O + 2-Oxopent-4-enoate => 4-Hydroxy-2-oxopentanoate  (cytosol)
   Genes: mhpD [b0350]

69. 4-hydroxy-2-oxopentanoate aldolase, EC 4.1.2, 4.1.2.n4, 4.1.3.39
   4-Hydroxy-2-oxopentanoate => Pyruvate + Acetaldehyde  (cytosol)
   Genes: mhpE [b0352]

70. Aldehyde dehydrogenase (acetaldehyde, NAD), EC 1.2.1.3, 1.2.1.5
   H2O + NAD+ + Acetaldehyde => Acetate + 2 H+ + NADH  (cytosol)
   Genes: puuC [b1300]

71. Aldehyde dehydrogenase (acetaldehyde, NADP), EC 1.2.1.-, 1.2.1.4, 1.2.1.5
   NADP+ + H2O + Acetaldehyde => Acetate + NADPH + 2 H+  (cytosol)
   Genes: aldB [b3588]

72. 3-hydroxycinnamate hydroxylase, EC 1.14.13.127
   H+ + O2 + NADH + 3-hydroxycinnamic acid => 2,3-dihydroxicinnamic acid + H2O + NAD+  (cytosol)
   Genes: mhpA [b0347]

73. Glucuronate isomerase (D-glucuronate), EC 5.3.1.12
   D-Glucuronate <=> D-Fructuronate  (cytosol)
   Genes: uxaC [b3092]

74. Mannonate oxidoreductase, EC 1.1.1.57
   D-Mannonate + NAD+ <=> H+ + NADH + D-Fructuronate  (cytosol)
   Genes: uxuB [b4323]

75. Glucuronate isomerase (D-galacturonate), EC 5.3.1.12
   D-Galacturonate <=> D-Tagaturonate  (cytosol)
   Genes: uxaC [b3092]

76. Tagaturonate reductase, EC 1.1.1.58
   D-Altronate + NAD+ <=> H+ + D-Tagaturonate + NADH  (cytosol)
   Genes: uxaB [b1521]

77. B-galactosidase, EC 3.2.1.108, 3.2.1.23
   H2O + Lactose => D-Glucose + D-Galactose  (periplasm)
   Genes: bglX [b2132]

78. 3-(3-hydroxy-phenyl)propionate hydroxylase, EC 1.14.13.127
   H+ + 3-(3-hydroxy-phenyl)propionate + O2 + NADH => 3-(2,3-Dihydroxyphenyl)propanoate + H2O + NAD+  (cytosol)
   Genes: mhpA [b0347]

79. 2,3-dihydroxypheylpropionate 1,2-dioxygenase, EC 1.13.11.16
   3-(2,3-Dihydroxyphenyl)propanoate + O2 => H+ + 2-Hydroxy-6-oxonona-2,4-diene-1,9-dioate  (cytosol)
   Genes: mhpB [b0348]

80. 2-hydroxy-6-ketonona-2,4-dienedioic acid hydrolase, EC 3.7.1.14
   H2O + 2-Hydroxy-6-oxonona-2,4-diene-1,9-dioate => 2-Oxopent-4-enoate + Succinate + H+  (cytosol)
   Genes: mhpC [b0349]

81. 2-dehydro-D-gluconate reductase (NADPH), EC 1.1.1.215
   NADPH + H+ + 2-Dehydro-D-gluconate => D-Gluconate + NADP+  (cytosol)
   Genes: ghrB [b3553]

82. 5-dehydro-D-gluconate reductase, EC 1.1.1, 1.1.1.69
   5-Dehydro-D-gluconate + NADPH + H+ <=> D-Gluconate + NADP+  (cytosol)
   Genes: idnO [b4266]

83. Gluconokinase, EC 2.7.1.12
   ATP + D-Gluconate => ADP + H+ + 6-Phospho-D-gluconate  (cytosol)
   Genes: gntK [b3437] or idnK [b4268]

84. 2-dehydro-D-gluconate reductase (NADH)
   H+ + 2-Dehydro-D-gluconate + NADH => D-Gluconate + NAD+  (cytosol)
   Genes: ghrB [b3553]

85. Acetyl-CoA:acetoacetyl-CoA transferase, EC 2.8.3.8, 2.8.3.9
   Acetyl-CoA + Acetoacetate => Acetate + Acetoacetyl-CoA  (cytosol)
   Genes: atoA [b2222] and atoD [b2221]

86. Arbutin 6-phosphate glucohydrolase, EC 3.2.1.86
   H2O + Arbutin 6-phosphate => D-Glucose 6-phosphate + Hydroquinone  (cytosol)
   Genes: bglA [b2901]

87. Aldehyde dehydrogenase (butanal, NAD)
   H2O + NAD+ + Butanal => Butyrate (n-C4:0) + 2 H+ + NADH  (cytosol)

88. Acetyl-CoA:butyrate-CoA transferase, EC 2.8.3.8
   Acetyl-CoA + Butyrate (n-C4:0) => Acetate + Butanoyl-CoA  (cytosol)
   Genes: atoA [b2222] and atoD [b2221]

89. Alpha-amylase
   1,4-alpha-D-glucan => Maltohexaose  (cytosol)
   Genes: amyA [b1927]

90. Arabinose-5-phosphate isomerase, EC 5.3.1.13
   D-Ribulose 5-phosphate <=> D-Arabinose 5-phosphate  (cytosol)
   Genes: kdsD [b3197] or gutQ [b2708]

91. UDPglucose pyrophosphohydrolase, EC 3.6.1.45, 3.6.1.8, 3.6.1.9
   UDPglucose + H2O => 2 H+ + D-Glucose 1-phosphate + UMP  (periplasm)
   Genes: ushA [b0480]

92. Ribose 1-phosphokinase
   ATP + Alpha-D-Ribose 1-phosphate => ADP + H+ + D-Ribose 1,5-bisphosphate  (cytosol)

93. Ribose-1,5-bisphosphokinase, EC 2.7.4.23
   ATP + D-Ribose 1,5-bisphosphate => 5-Phospho-alpha-D-ribose 1-diphosphate + ADP  (cytosol)
   Genes: phnN [b4094]

94. Taurine dioxygenase, EC 1.14.11.17
   2-Oxoglutarate + Taurine + O2 => CO2 + H+ + Aminoacetaldehyde + Sulfite + Succinate  (cytosol)
   Genes: tauD [b0368]

95. Alpha-amylase (periplasm)
   1,4-alpha-D-glucan => Maltohexaose  (periplasm)
   Genes: malS [b3571]

96. Malate decarboxylating oxidoreductase (decarboxylating), EC 1.1.1.83
   D-Malate + NAD+ => Pyruvate + NADH + CO2  (cytosol)
   Genes: dmlA [b1800]

97. 2-Oxobutanoate formate lyase, EC 2.3.1, 2.3.1.54
   2-Oxobutanoate + CoA => Propanoyl-CoA + Formate  (cytosol)
   Genes: (pflA [b0902] and tdcE [b3114]) or (grcA [b2579] and pflB [b0903] and pflA [b0902]) or (pflA [b0902] and pflB [b0903])

98. Alcohol dehydrogenase (glycerol), EC 1.1.1.21, 1.1.1.72
   H+ + NADH + D-Glyceraldehyde <=> Glycerol + NAD+  (cytosol)
   Genes: frmA [b0356]

99. Glycerol dehydrogenase, EC 1.1.1.6
   Glycerol + NAD+ => Dihydroxyacetone + H+ + NADH  (cytosol)
   Genes: gldA [b3945]

100. Dihydroxyacetone phosphotransferase, EC 2.7.1.121
   Phosphoenolpyruvate + Dihydroxyacetone => Pyruvate + Dihydroxyacetone phosphate  (cytosol)
   Genes: ptsI [b2416] and dhaK [b1200] and ptsH [b2415] and dhaL [b1199] and dhaM [b1198]

101. Glycerol kinase, EC 2.7.1.30
   Glycerol + ATP => Glycerol 3-phosphate + H+ + ADP  (cytosol)
   Genes: glpK [b3926]

102. Glycerol-3-phosphatase, EC 3.1.3.2, 3.1.3.21
   Glycerol 3-phosphate + H2O => Glycerol + Phosphate  (cytosol)
   Genes: ybiV [b0822]

103. Galactonate dehydratase, EC 4.2.1.140, 4.2.1.6
   D-Galactonate => H2O + 2-Dehydro-3-deoxy-D-galactonate  (cytosol)
   Genes: dgoD [b4478]

104. 2-dehydro-3-deoxygalactonokinase, EC 2.7.1.178, 2.7.1.58
   2-Dehydro-3-deoxy-D-galactonate + ATP => ADP + H+ + 2-Dehydro-3-deoxy-D-galactonate 6-phosphate  (cytosol)
   Genes: dgoK [b3693]

105. Phytase (periplasm)
   Myo-Inositol hexakisphosphate + 6 H2O => Myo-Inositol + 6 Phosphate  (periplasm)
   Genes: appA [b0980]

106. Galactarate dehydratase, EC 4.2.1.42
   D-Galactarate => H2O + 5-Dehydro-4-deoxy-D-glucarate  (cytosol)
   Genes: garD [b3128]

107. 5-dehydro-4-deoxyglucarate aldolase, EC 4.1.2.20
   5-Dehydro-4-deoxy-D-glucarate => Pyruvate + 2-Hydroxy-3-oxopropanoate  (cytosol)
   Genes: garL [b3126]

108. Hydroxypyruvate isomerase, EC 5.3.1.22
   Hydroxypyruvate <=> 2-Hydroxy-3-oxopropanoate  (cytosol)
   Genes: hyi [b0508]

109. 2,3-diaminopropionate amonnia lyase, EC 4.3.1.15
   H2O + 2,3-diaminopropionate => Pyruvate + 2 Ammonium  (cytosol)
   Genes: ygeX [b2871]

110. L-fucose isomerase, EC 5.3.1.3
   L-Fucose <=> L-fuculose  (cytosol)
   Genes: fucI [b2802]

111. L-fuculokinase, EC 2.7.1.51
   ATP + L-fuculose => ADP + L-Fuculose 1-phosphate + H+  (cytosol)
   Genes: fucK [b2803]

112. Beta-fructofuranosidase, EC 3.2.1.26
   H2O + Sucrose 6-phosphate => D-Glucose 6-phosphate + D-Fructose  (cytosol)

113. UDPgalactose pyrophosphohydrolase, EC 3.6.1.45
   UDPgalactose + H2O => 2 H+ + Alpha-D-Galactose 1-phosphate + UMP  (periplasm)
   Genes: ushA [b0480]

114. D-galactose 1-phosphatase, EC 3.1.3.94
   Alpha-D-Galactose 1-phosphate + H2O => Phosphate + D-Galactose  (periplasm)
   Genes: agp [b1002]

115. Fructose-1-phosphate kinase, EC 2.7.1.56
   D-Fructose 1-phosphate + ATP => ADP + H+ + D-Fructose 1,6-bisphosphate  (cytosol)
   Genes: fruK [b2168]

116. L-ascorbate 6-phosphate lactonase, EC 3.1.1, 3.1.1.-
   H2O + L-ascorbate-6-phosphate => H+ + 3-keto-L-gulonate-6-phosphate  (cytosol)
   Genes: ulaG [b4192]

117. 3-keto-L-gulonate 6-phosphate decarboxylase, EC 4.1.1.85
   H+ + 3-keto-L-gulonate-6-phosphate => CO2 + L-Xylulose 5-phosphate  (cytosol)
   Genes: ulaD [b4196] or sgbH [b3581]

118. L-xylulose 5-phosphate 3-epimerase, EC 5.-.-.-, 5.1.3.22
   L-Xylulose 5-phosphate => L-Ribulose 5-phosphate  (cytosol)
   Genes: ulaE [b4197]

119. L-ribulose-phosphate 4-epimerase, EC 5.1.3.4
   L-Ribulose 5-phosphate <=> D-Xylulose 5-phosphate  (cytosol)
   Genes: araD [b0061] or ulaF [b4198] or sgbE [b3583]

120. A-galactosidase (melibiose), EC 3.2.1.22
   H2O + Melibiose => D-Galactose + D-Glucose  (cytosol)
   Genes: melA [b4119]

121. Glucarate dehydratase, EC 4.2.1.40
   D-Glucarate => H2O + 5-Dehydro-4-deoxy-D-glucarate  (cytosol)
   Genes: gudD [b2787] or gudX [b2788]

122. Allantoate amidohydrolase, EC 3.5.3.9
   Allantoate + 2 H2O + 2 H+ => CO2 + (-)-Ureidoglycolate + 2 Ammonium  (cytosol)
   Genes: allC [b0516]

123. Ureidoglycolate dehydrogenase, EC 1.1.1.154, 1.1.1.350
   (-)-Ureidoglycolate + NAD+ => H+ + Oxalureate + NADH  (cytosol)
   Genes: allD [b0517]

124. Adenosine hydrolase, EC 3.2.2.1, 3.2.2.7, 3.2.2.8
   H2O + Adenosine => Adenine + D-Ribose  (cytosol)
   Genes: rihC [b0030]

125. Ribokinase, EC 2.7.1.15
   ATP + D-Ribose => Alpha-D-Ribose 5-phosphate + ADP + H+  (cytosol)
   Genes: rbsK [b3752]

126. Phosphopentomutase, EC 5.4.2, 5.4.2.2, 5.4.2.7
   Alpha-D-Ribose 1-phosphate <=> Alpha-D-Ribose 5-phosphate  (cytosol)
   Genes: yhfW [b3380] or deoB [b4383]

127. Ribose 5-phosphate phosphatase
   H2O + Alpha-D-Ribose 5-phosphate => D-Ribose + Phosphate  (cytosol)
   Genes: ybiV [b0822]

128. Fructoselysine 3-epimerase
   Psicoselysine <=> Fructoselysine  (cytosol)
   Genes: frlC [b4474]

129. Fructoselysine Kinase
   Fructoselysine + ATP => ADP + Fructoselysine Phosphate + H+  (cytosol)
   Genes: frlD [b3374]

130. N-acetylmuramate 6-phosphate hydrolase, EC 4.2.1.126
   N-acetylmuramate 6-phosphate + H2O => N-Acetyl-D-glucosamine 6-phosphate + D-Lactate  (cytosol)

131. L-arabinose isomerase, EC 5.3.1.4, 5.3.1.5
   L-Arabinose <=> L-Ribulose  (cytosol)
   Genes: araA [b0062]

132. L-ribulokinase (L-ribulose), EC 2.7.1.16
   L-Ribulose + ATP => ADP + H+ + L-Ribulose 5-phosphate  (cytosol)
   Genes: araB [b0063]

133. 2,3 dioxo-L-gulonate reductase, EC 1.1.1.130
   2,3-Dioxo-L-gulonate + H+ + NADH => 3-Dehydro-L-gulonate + NAD+  (cytosol)
   Genes: yiaK [b3575]

134. 3-keto-L-gulonate kinase, EC 2.7.1.53
   3-Dehydro-L-gulonate + ATP => ADP + H+ + 3-keto-L-gulonate-6-phosphate  (cytosol)
   Genes: lyxK [b3580]

135. Aldehyde dehydrogenase (propanal, NADP)
   NADP+ + H2O + Propanal => Propionate (n-C3:0) + NADPH + 2 H+  (cytosol)
   Genes: aldB [b3588]

136. Glycerol 2-phosphate phosphatase (periplasmic), EC 3.1.3.19
   H2O + Glycerol 2-phosphate => Glycerol + Phosphate  (periplasm)
   Genes: aphA [b4055]

137. Allose kinase, EC 2.7.1.55
   D-Allose + ATP => ADP + D-Allose 6-phosphate + H+  (cytosol)
   Genes: alsK [b4084]

138. Allose 6-phosphate isomerase, EC 5.3.1.6
   D-Allose 6-phosphate <=> Allulose 6-phosphate  (cytosol)
   Genes: rpiB [b4090]

139. D-mannonate hydrolyase, EC 4.2.1.8
   D-Mannonate => H2O + 2-Dehydro-3-deoxy-D-gluconate  (cytosol)
   Genes: uxuA [b4322]

140. 2-dehydro-3-deoxygluconokinase, EC 2.7.1.178, 2.7.1.45
   2-Dehydro-3-deoxy-D-gluconate + ATP => ADP + H+ + 2-Dehydro-3-deoxy-D-gluconate 6-phosphate  (cytosol)
   Genes: kdgK [b3526]

141. L-galactonate oxidoreductase, EC 1.1.1.
   NAD+ + L-Galactonate => D-Tagaturonate + H+ + NADH  (cytosol)
   Genes: lgoD [b4358]

142. L(+)-tartrate dehydratase, EC 4.2.1.32
   L-tartrate => H2O + Oxaloacetate  (cytosol)
   Genes: ttdB [b3062] and ttdA [b3061]

143. Ribose 5-phosphate phosphatase
   H2O + Alpha-D-Ribose 5-phosphate => Phosphate + D-Ribose  (periplasm)
   Genes: aphA [b4055]

144. Uridine hydrolase, EC 3.2.2.3
   H2O + Uridine => Uracil + D-Ribose  (cytosol)
   Genes: rihC [b0030] or rihB [b2162] or rihA [b0651]

145. Alpha,alpha-trehalase (periplasm), EC 3.2.1.28
   Trehalose + H2O => 2 D-Glucose  (periplasm)
   Genes: treA [b1197]

146. Lyxose isomerase, EC 5.3.1.-
   L-Lyxose => L-Xylulose  (cytosol)
   Genes: rhaA [b3903]

147. L-xylulokinase, EC 2.7.1.53
   L-Xylulose + ATP => ADP + L-Xylulose 5-phosphate + H+  (cytosol)
   Genes: araB [b0063] or lyxK [b3580]

148. Aldose-1-epimerase, EC 5.1.3.3
   Beta D-Galactose => D-Galactose  (periplasm)
   Genes: galM [b0756]

149. 2,5-diketo-D-gluconate reductase (NADPH), EC 1.1.1, 1.1.1.215
   NADPH + H+ + 2,5-diketo-D-gluconate => 5-Dehydro-D-gluconate + NADP+  (cytosol)
   Genes: ghrB [b3553]

150. L-idonate 5-dehydrogenase, EC 1.1.1.264, 1.1.1.366
   5-Dehydro-D-gluconate + H+ + NADH <=> L-Idonate + NAD+  (cytosol)
   Genes: idnD [b4267]

151. L-indonate 5-dehydrogenase (NADP), EC 1.1.1.264
   5-Dehydro-D-gluconate + NADPH + H+ => L-Idonate + NADP+  (cytosol)
   Genes: idnD [b4267]

152. 2,5-diketo-D-gluconate reductase (NADH)
   H+ + 2,5-diketo-D-gluconate + NADH => NAD+ + 5-Dehydro-D-gluconate  (cytosol)
   Genes: ghrB [b3553]

153. 2,5-diketo-D-gluconate reductase
   NADPH + H+ + 2,5-diketo-D-gluconate => 2-Dehydro-L-gulonate + NADP+  (cytosol)
   Genes: dkgA [b3012] or dkgB [b0207]

154. 2-dehydro-L-gulonate reductase (NADH)
   H+ + 2-Dehydro-L-gulonate + NADH => L-Idonate + NAD+  (cytosol)
   Genes: ghrB [b3553]

155. 2-dehydro-L-gulonate reductase (NADPH)
   NADPH + H+ + 2-Dehydro-L-gulonate => L-Idonate + NADP+  (cytosol)
   Genes: ghrB [b3553]

156. Altronate hydrolase, EC 4.2.1.7
   D-Altronate => H2O + 2-Dehydro-3-deoxy-D-gluconate  (cytosol)
   Genes: uxaA [b3091]

157. Aldehyde dehydrogenase (phenylacetaldehyde, NAD), EC 1.2.1.39, 1.2.1.5
   H2O + NAD+ + Phenylacetaldehyde => Phenylacetic acid + 2 H+ + NADH  (cytosol)
   Genes: feaB [b1385]

158. Phenylacetate-CoA ligase, EC 6.2.1.30
   Phenylacetic acid + ATP + CoA => Diphosphate + Phenylacetyl-CoA + AMP  (cytosol)
   Genes: paaK [b1398]

159. Cytidine hydrolase, EC 3.2.2.3, 3.2.2.8
   H2O + Cytidine => Cytosine + D-Ribose  (cytosol)
   Genes: rihC [b0030] or rihB [b2162] or rihA [b0651]

160. Phenylpropanoate Dioxygenase, EC 1.14.12.19
   H+ + O2 + Phenylpropanoate + NADH => Cis-3-(3-carboxyethyl)-3,5-cyclohexadiene-1,2-diol + NAD+  (cytosol)
   Genes: hcaE [b2538] and hcaD [b2542] and hcaF [b2539] and hcaC [b2540]

161. 2,3-dihydroxyphenylpropionate dehydrogenase, EC 1.3.1.87
   Cis-3-(3-carboxyethyl)-3,5-cyclohexadiene-1,2-diol + NAD+ => H+ + 3-(2,3-Dihydroxyphenyl)propanoate + NADH  (cytosol)
   Genes: hcaB [b2541]

162. Acetyl-CoA:hexanoate-CoA transferase, EC 2.8.3.8
   Acetyl-CoA + Hexanoate (n-C6:0) => Hexanoyl-CoA (n-C6:0CoA) + Acetate  (cytosol)
   Genes: atoA [b2222] and atoD [b2221]

163. Galactitol-1-phosphate dehydrogenase, EC 1.1.1.251, 1.1.1.
   NAD+ + Galactitol 1-phosphate <=> D-Tagatose 6-phosphate + H+ + NADH  (cytosol)
   Genes: gatD [b2091]

164. Phosphofructokinase, EC 2.7.1.11, 2.7.1.144, 2.7.1.56
   D-Tagatose 6-phosphate + ATP => D-Tagatose 1,6-biphosphate + ADP + H+  (cytosol)
   Genes: pfkA [b3916]

165. Hydroxypyruvate reductase (NADH), EC 1.1.1.26, 1.1.1.29, 1.1.1.81
   H+ + NADH + Hydroxypyruvate => NAD+ + (R)-Glycerate  (cytosol)
   Genes: ghrA [b1033] or ghrB [b3553]

166. Hydroxypyruvate reductase (NADPH), EC 1.1.1, 1.1.1.79, 1.1.1.81
   NADPH + H+ + Hydroxypyruvate => NADP+ + (R)-Glycerate  (cytosol)
   Genes: ghrB [b3553] or ghrA [b1033]

167. Xylose isomerase, EC 5.3.1.5
   D-Xylose <=> D-Xylulose  (cytosol)
   Genes: xylA [b3565]

168. Xylulokinase, EC 2.7.1.17
   D-Xylulose + ATP => ADP + D-Xylulose 5-phosphate + H+  (cytosol)
   Genes: xylB [b3564] or araB [b0063]

169. Phosphopentomutase 2 (deoxyribose), EC 5.4.2.7
   2-Deoxy-D-ribose 1-phosphate <=> 2-Deoxy-D-ribose 5-phosphate  (cytosol)
   Genes: deoB [b4383]

170. Deoxyribose-phosphate aldolase, EC 4.1.2.4
   2-Deoxy-D-ribose 5-phosphate => Acetaldehyde + Glyceraldehyde 3-phosphate  (cytosol)
   Genes: deoC [b4381]

171. Phosphoglycolate phosphatase, EC 3.1.3.18
   H2O + 2-Phosphoglycolate => Glycolate + Phosphate  (cytosol)
   Genes: gph [b3385]

172. Glycolate oxidase
   Glycolate + Ubiquinone-8 => Ubiquinol-8 + Glyoxylate  (cytosol)
   Genes: glcD [b2979] and glcF [b4467] and glcE [b4468]

173. Glycolate oxidase
   Glycolate + Menaquinone 8 => Menaquinol 8 + Glyoxylate  (cytosol)
   Genes: glcD [b2979] and glcF [b4467] and glcE [b4468]

174. Glycolate oxidase
   Glycolate + 2-Demethylmenaquinone 8 => 2-Demethylmenaquinol 8 + Glyoxylate  (cytosol)
   Genes: glcD [b2979] and glcF [b4467] and glcE [b4468]

175. UDP-N-acetyl-D-glucosamine pyrophosphohydrolase (periplasm), EC 3.6.1.45
   UDP-N-acetyl-D-glucosamine + H2O => 2 H+ + N-Acetyl-D-glucosamine 1-phosphate + UMP  (periplasm)
   Genes: ushA [b0480]

176. N-acetyl-D-glucosamine 1-phosphatase (periplasm), EC 3.1.3.10
   H2O + N-Acetyl-D-glucosamine 1-phosphate => Phosphate + N-Acetyl-D-glucosamine  (periplasm)

177. L-rhamnose isomerase, EC 5.3.1.14
   L-Rhamnose <=> L-Rhamnulose  (cytosol)
   Genes: rhaA [b3903]

178. Rhamnulokinase, EC 2.7.1.5
   ATP + L-Rhamnulose => ADP + H+ + L-Rhamnulose 1-phosphate  (cytosol)
   Genes: rhaB [b3904]

179. Gamma-glutamyl-gamma-aminobutyric acid hydrolase, EC 3.5.1.94
   H2O + Gamma-glutamyl-gamma aminobutyric acid => 4-Aminobutanoate + L-Glutamate  (cytosol)
   Genes: puuD [b1298]

180. Gamma glutamyl putrescine synthase, EC 6.3.1.11
   L-Glutamate + ATP + Putrescine => Phosphate + Gamma-glutamyl-putrescine + ADP + H+  (cytosol)
   Genes: puuA [b1297]

181. Gamma glutamyl putrescine oxidase
   Gamma-glutamyl-putrescine + H2O + O2 => Hydrogen peroxide + Gamma-glutamyl-gamma-butyraldehyde + Ammonium  (cytosol)
   Genes: puuB [b1301]

182. Gamma-glutamyl-gamma aminobutyric acid dehydrogenase, EC 1.2.1.-
   Gamma-glutamyl-gamma-butyraldehyde + H2O + NADP+ <=> NADPH + Gamma-glutamyl-gamma aminobutyric acid + 2 H+  (cytosol)
   Genes: puuC [b1300]

Subsystem: Alternate Carbon Metabolism